28128.0 (lanl/friendlyNets): Biotin metabolism
Organism: Prevotella corporis
5 reactions and 1 gene.
The model file names no subsystems; reactions are grouped by the subsystem or pathway that their identifiers have in BiGG, VMH, KEGG or MetaCyc, so a group may be only a fragment of its pathway.

1. Biotin:CoA ligase (AMP-forming), EC 6.2.1.11, 6.3.4.10, 6.3.4.11
   BIOT + ATP → PPi + Biotinyl-5-AMP  (cytosol)
   Genes: WP_028901806.1

2. Biotinyl-5'-AMP:apo-[carboxylase] ligase (AMP-forming), EC 6.3.4.10, 6.3.4.11, 6.3.4.15
   Biotinyl-5-AMP + Apo-[carboxylase] ⇌ Holo-[carboxylase] + AMP + H+  (cytosol)
   Genes: WP_028901806.1

3. pimelyl-[acyl-carrier protein] methyl ester hydrolase, EC 3.1.1.85
   H2O + O-[S-(6-methoxycarbonylhexanoyl)pantetheine-4'-phosphoryl]-L-serine(1-) residue → Methanol + 7-Hydroxy-7-oxoheptanoyl-[acyl-carrier protein]  (cytosol)

4. RXN-11484, EC 2.3.1.47
   L-Alanine + H+ + 7-Hydroxy-7-oxoheptanoyl-[acyl-carrier protein] → CO2 + 8-Amino-7-oxononanoate + ACP  (cytosol)

5. S-Adenosyl-L-methionine:8-amino-7-oxononanoate aminotransferase, EC 2.6.1.62
   8-Amino-7-oxononanoate + S-Adenosyl-L-methionine → 7-8-Diaminononanoate + S-Adenosyl-4-methylthio-2-oxobutanoate  (cytosol)